One subsystem of KBase model GCF_000019525.1, a genome-scale metabolic model of Shewanella woodyi ATCC 51908: 12 reactions and 10 genes.
The model file names no subsystems; reactions are grouped by the subsystem or pathway that their identifiers have in BiGG, VMH, KEGG or MetaCyc, so a group may be only a fragment of its pathway.

- ATP + PAN ⇌ ADP + H+ + 4-phosphopantothenate in the cytosol. ATP:pantothenate 4'-phosphotransferase (EC 2.7.1.33), encoded by SWOO_RS24145. KEGG R03018.
- CTP + L-Cysteine + 4-phosphopantothenate → PPi + CMP + 2 H+ + (R)-4'-Phosphopantothenoyl-L-cysteine in the cytosol. (R)-4'-Phosphopantothenate:L-cysteine ligase (EC 6.3.2.5), encoded by SWOO_RS23405. KEGG R04231.
- H+ + (R)-4'-Phosphopantothenoyl-L-cysteine → CO2 + Phosphopantetheine in the cytosol. N-[(R)-4'-Phosphopantothenoyl]-L-cysteine carboxy-lyase (EC 4.1.1.36), encoded by SWOO_RS23405. KEGG R03269.
- ATP + Phosphopantetheine ⇌ PPi + Dephospho-CoA in the cytosol. ATP:pantetheine-4'-phosphate adenylyltransferase (EC 2.7.7.3), encoded by SWOO_RS00405. KEGG R03035.
- ATP + Dephospho-CoA → ADP + CoA + H+ in the cytosol. ATP:dephospho-CoA 3'-phosphotransferase (EC 2.7.1.24), encoded by SWOO_RS01555. KEGG R00130.
- ATP + L-Cysteine + 4-phosphopantothenate → PPi + AMP + 2 H+ + (R)-4'-Phosphopantothenoyl-L-cysteine in the cytosol. (R)-4'-Phosphopantothenate:L-cysteine ligase (EC 6.3.2.5, 6.3.2.51), encoded by SWOO_RS23405. KEGG R04230.
- NADP + Pantoate ⇌ NADPH + H+ + 2-Dehydropantoate in the cytosol. (R)-Pantoate:NADP+ 2-oxidoreductase (EC 1.1.1.169), encoded by SWOO_RS02270 or SWOO_RS18745. KEGG R02472.
- H2O + 3-Methyl-2-oxobutanoate + 5-10-Methylenetetrahydrofolate ⇌ Tetrahydrofolate + 2-Dehydropantoate in the cytosol. 5,10-Methylenetetrahydrofolate:3-methyl-2-oxobutanoate hydroxymethyltransferase (EC 2.1.2.11), encoded by SWOO_RS19570. KEGG R01226.
- NADPH + H+ + ALCTT ⇌ NADP + 2,3-Dihydroxy-isovalerate in the cytosol. 2,3-Dihydroxy-3-methylbutanoate:NADP+ oxidoreductase (isomerizing) (EC 1.1.1.86), encoded by SWOO_RS02270. KEGG R03051.
- 2,3-Dihydroxy-isovalerate → H2O + 3-Methyl-2-oxobutanoate in the cytosol. 2,3-Dihydroxy-3-methylbutanoate hydro-lyase (EC 4.2.1.9), encoded by SWOO_RS02295. KEGG R01209.
- H2O + ACP → 2 H+ + Phosphopantetheine + apo-ACP in the cytosol. [Acyl-carrier-protein] 4'-pantetheine-phosphohydrolase (EC 3.1.4.14), encoded by SWOO_RS09015. KEGG R01623.
- CoA + apo-ACP ⇌ Adenosine 3-5-bisphosphate + ACP in the cytosol. CoA:apo-[acyl-carrier-protein] pantetheinephosphotransferase (EC 2.7.8.-, 2.7.8.7), encoded by SWOO_RS06345. KEGG R01625.

Subsystem: Pantothenate and CoA biosynthesis